AGORA2 Streptococcus agalactiae GB00084: NAD metabolism
Organism: Streptococcus agalactiae GB00084
14 reactions and 18 genes.

reaction | equation | compartment | EC | gene rule | PMID
NADK: NAD Kinase | ATP + Nicotinamide adenine dinucleotide -> ADP + proton + Nicotinamide adenine dinucleotide phosphate | cytosol | 2.7.1.23 | SAG0308_RS117390 | -
NADK2: NAD kinase (dTTP) | dTTP + Nicotinamide adenine dinucleotide -> dTDP + proton + Nicotinamide adenine dinucleotide phosphate | cytosol | 2.7.1.23 | SAG0308_RS117390 | -
NMNAT: nicotinamide-nucleotide adenylyltransferase | ATP + proton + NMN -> Nicotinamide adenine dinucleotide + Diphosphate | cytosol | 2.7.7.1, 2.7.7.18 | SAG0308_RS112510 | -
NMNPH: NMN phosphatase | ADP + proton + NMN -> ATP + N-Ribosylnicotinamide | cytosol | 3.1.3.2 | SAG0308_RS120490 | -
PNP: Purine-Nucleoside Phosphorylase | hydrogenphosphate + N-Ribosylnicotinamide <-> proton + Nicotinamide + alpha-D-Ribose 1-phosphate | cytosol | 2.4.2.-, 2.4.2.1 | (SAG0308_RS117805 or SAG0308_RS117795) or SAG0308_RS117805 or (deoD [WP_000022113.1] or WP_001866071.1 or WP_000173384.1) | -
NNAM: nicotinamidase | Water + Nicotinamide -> Nicotinate + Ammonium | cytosol | 3.5.1.19 | SAG0308_RS112570 | -
NAPRT: NAPRTase | proton + Nicotinate + 5-Phospho-alpha-D-ribose 1-diphosphate -> Nicotinate D-ribonucleotide + Diphosphate | cytosol | 2.4.2.11 | QOR44_RS01680 [WP_000276183.1] or SAG0308_RS114325 | -
NNATr: Nicotinate-Nucleotide Adenylyltransferase | ATP + proton + Nicotinate D-ribonucleotide -> Deamino-NAD+ + Diphosphate | cytosol | 2.7.7.1, 2.7.7.18 | 1154899.3.1686_4.peg | -
NADS1: NAD synthase (nh3) | ATP + Deamino-NAD+ + Ammonium -> AMP + proton + Nicotinamide adenine dinucleotide + Diphosphate | cytosol | 6.3.1.5, 6.3.5.1 | 1154899.3.1306.peg | -
NADS2: NAD Synthase (Glutamine-Hydrolysing) | ATP + Deamino-NAD+ + L-glutamine + Water -> AMP + L-glutamate + proton + Nicotinamide adenine dinucleotide + Diphosphate | cytosol | 6.3.5.1 | WP_001042250.1 | -
NNDMBRT: Nicotinate-nucleotide dimethylbenzimidazole phosphoribosyltransferase | 5,6-Dimethylbenzimidazole + Nicotinate D-ribonucleotide -> N1-(5-Phospho-alpha-D-ribosyl)-5,6-dimethylbenzimidazole + proton + Nicotinate | cytosol | 2.4.2.21 | - | -
NP1_r: nucleotide phosphatase | proton + Nicotinate + alpha-D-Ribose 1-phosphate <-> Nicotinate D-ribonucleoside + hydrogenphosphate | cytosol | 2.4.2.1 | (SAG0308_RS117805 or SAG0308_RS117795) or (deoD [WP_000022113.1] or WP_001866071.1 or WP_000173384.1) | -
NT5C: Nicotinate D-Ribonucleotide Phosphohydrolase | Water + Nicotinate D-ribonucleotide -> Nicotinate D-ribonucleoside + hydrogenphosphate | cytosol | 3.1.3.-, 3.1.3.5 | SAG0308_RS111015 | -
NPR: NADH peroxidase | Hydrogen peroxide + proton + Nicotinamide adenine dinucleotide - reduced -> 2 Water + Nicotinamide adenine dinucleotide | cytosol | - | (SAG0308_RS114230 or SAG0308_RS120310 or QOR44_RS01585 [WP_000137254.1]) or (SAG0308_RS120310 or QOR44_RS01585 [WP_000137254.1] or SAG0308_RS114230) | -